A KEGG organism pathway
Organism: Nocardia asteroides (Prokaryotes > Bacteria > Actinomycetota > Nocardia)
Projected from a reference pathway through KEGG orthologs, so not all of it need apply to this organism.

## Reaction sequence 1
Step 1: D-Fructose 6-phosphate => D-Glucosamine 6-phosphate. L-Glutamine + D-Fructose 6-phosphate <=> L-Glutamate + D-Glucosamine 6-phosphate (R00768, EC 2.6.1.16). Catalysed by glutamine---fructose-6-phosphate transaminase (isomerizing): glmS (NCTC11293_01697).
Step 2: D-Glucosamine 6-phosphate => alpha-D-Glucosamine 1-phosphate. alpha-D-Glucosamine 1-phosphate <=> D-Glucosamine 6-phosphate (R02060, EC 5.4.2.10). Catalysed by phosphoglucosamine mutase: glmM (NCTC11293_01685).
Step 3: alpha-D-Glucosamine 1-phosphate => N-Acetyl-alpha-D-glucosamine 1-phosphate. Acetyl-CoA + alpha-D-Glucosamine 1-phosphate <=> CoA + N-Acetyl-alpha-D-glucosamine 1-phosphate (R05332, EC 2.3.1.157). Catalysed by bifunctional UDP-N-acetylglucosamine pyrophosphorylase / glucosamine-1-phosphate N-acetyltransferase: glmU (NCTC11293_06253).
Step 4: N-Acetyl-alpha-D-glucosamine 1-phosphate => UDP-N-acetyl-alpha-D-glucosamine. UTP + N-Acetyl-alpha-D-glucosamine 1-phosphate <=> Diphosphate + UDP-N-acetyl-alpha-D-glucosamine (R00416, EC 2.7.7.23). Catalysed by bifunctional UDP-N-acetylglucosamine pyrophosphorylase / glucosamine-1-phosphate N-acetyltransferase: glmU.
Step 5: UDP-N-acetyl-alpha-D-glucosamine => UDP-N-acetyl-3-(1-carboxyvinyl)-D-glucosamine. Phosphoenolpyruvate + UDP-N-acetyl-alpha-D-glucosamine <=> UDP-N-acetyl-3-(1-carboxyvinyl)-D-glucosamine + Orthophosphate (R00660, EC 2.5.1.7). Catalysed by UDP-N-acetylglucosamine 1-carboxyvinyltransferase: murA (NCTC11293_01954).
Step 6: UDP-N-acetyl-3-(1-carboxyvinyl)-D-glucosamine => UDP-N-acetylmuramate. UDP-N-acetylmuramate + NAD+ <=> UDP-N-acetyl-3-(1-carboxyvinyl)-D-glucosamine + NADH + H+ (R03191, EC 1.3.1.98). Catalysed by UDP-N-acetylmuramate dehydrogenase: murB (NCTC11293_00132). Alternatively: UDP-N-acetylmuramate + NADP+ <=> UDP-N-acetyl-3-(1-carboxyvinyl)-D-glucosamine + NADPH + H+ (R03192, EC 1.3.1.98). Catalysed by UDP-N-acetylmuramate dehydrogenase: murB.

## Reaction sequence 2
Step 1: alpha-D-Glucose => alpha-D-Glucose 6-phosphate. ATP + alpha-D-Glucose <=> ADP + alpha-D-Glucose 6-phosphate (R01786, EC 2.7.1.2). Catalysed by glucokinase: nanK (NCTC11293_00118), glkA (NCTC11293_02761). Alternatively: Polyphosphate + alpha-D-Glucose <=> Polyphosphate + alpha-D-Glucose 6-phosphate (R02189, EC 2.7.1.63). Catalysed by polyphosphate glucokinase: ppgK (NCTC11293_05127).
Step 2: alpha-D-Glucose 6-phosphate => D-Glucose 1-phosphate. D-Glucose 1-phosphate <=> alpha-D-Glucose 6-phosphate (R00959, EC 5.4.2.2). Catalysed by phosphoglucomutase: pgm (NCTC11293_05690).
Step 3: D-Glucose 1-phosphate => UDP-glucose. UTP + D-Glucose 1-phosphate <=> Diphosphate + UDP-glucose (R00289, EC 2.7.7.9). Catalysed by UTP--glucose-1-phosphate uridylyltransferase: gtaB_1 (NCTC11293_02832), gtaB_2 (NCTC11293_06331).

## Reaction sequence 3
Step 1: D-Glucose 1-phosphate => dTDP-glucose. dTTP + D-Glucose 1-phosphate <=> Diphosphate + dTDP-glucose (R02328, EC 2.7.7.24). Catalysed by glucose-1-phosphate thymidylyltransferase: rmlA (NCTC11293_00951).
Step 2: dTDP-glucose => dTDP-4-oxo-6-deoxy-D-glucose. dTDP-glucose <=> dTDP-4-oxo-6-deoxy-D-glucose + H2O (R06513, EC 4.2.1.46). Catalysed by dTDP-glucose 4,6-dehydratase: rmlB (NCTC11293_00954).
Step 3: dTDP-4-oxo-6-deoxy-D-glucose <=> dTDP-4-dehydro-beta-L-rhamnose (R06514, EC 5.1.3.13). Catalysed by dTDP-4-dehydrorhamnose 3,5-epimerase: rmlC (NCTC11293_00950), rfbC (NCTC11293_03710).
Step 4: dTDP-4-dehydro-beta-L-rhamnose => dTDP-L-rhamnose. dTDP-L-rhamnose + NADP+ <=> dTDP-4-dehydro-beta-L-rhamnose + NADPH + H+ (R02777, EC 1.1.1.133). Catalysed by dTDP-4-dehydrorhamnose reductase: rmlD_1 (NCTC11293_03569), rmlD_2 (NCTC11293_05944).

## Reaction sequence 4
Step 1: D-Fructose 6-phosphate <=> D-Mannose 6-phosphate. D-Mannose 6-phosphate <=> D-Fructose 6-phosphate (R00772, EC 5.3.1.8). Catalysed by mannose-6-phosphate isomerase: manA (NCTC11293_05931).
Step 2: D-Mannose 6-phosphate <=> D-Mannose 1-phosphate (R01818, EC 5.4.2.8). Catalysed by phosphomannomutase: NCTC11293_01815, algC (NCTC11293_05929).
Step 3: D-Mannose 1-phosphate => GDP-mannose. GTP + D-Mannose 1-phosphate <=> Diphosphate + GDP-mannose (R00885, EC 2.7.7.13). Catalysed by mannose-1-phosphate guanylyltransferase: glgC_1 (NCTC11293_05946).

## Reaction sequence 5
Step 1: UDP-glucose <=> UDP-alpha-D-galactose (R00291, EC 5.1.3.2). Catalysed by UDP-glucose 4-epimerase: galE_1 (NCTC11293_00093), galE_5 (NCTC11293_05150).
Step 2: UDP-alpha-D-galactose <=> UDP-alpha-D-galactofuranose (R00505, EC 5.4.99.9). Catalysed by UDP-galactopyranose mutase: glf (NCTC11293_00912).

## Further reactions
D-Glucose 1-phosphate => CDP-glucose. CTP + D-Glucose 1-phosphate <=> Diphosphate + CDP-glucose (R00956, EC 2.7.7.33). Catalysed by glucose-1-phosphate cytidylyltransferase: rfbF (NCTC11293_03713).
dTDP-4-oxo-6-deoxy-D-glucose => dTDP-4-amino-4,6-dideoxy-D-galactose. dTDP-4-amino-4,6-dideoxy-D-galactose + 2-Oxoglutarate <=> dTDP-4-oxo-6-deoxy-D-glucose + L-Glutamate (R04438, EC 2.6.1.59). Catalysed by dTDP-4-amino-4,6-dideoxygalactose transaminase: arnB_2 (NCTC11293_03090).
UDP-glucose => UDP-glucuronate. UDP-glucose + H2O + 2 NAD+ <=> UDP-glucuronate + 2 NADH + 2 H+ (R00286, EC 1.1.1.22). Catalysed by UDPglucose 6-dehydrogenase: tuaD (NCTC11293_00435).
alpha-D-Galactose => alpha-D-Galactose 1-phosphate. ATP + alpha-D-Galactose <=> ADP + alpha-D-Galactose 1-phosphate (R01092, EC 2.7.1.6). Catalysed by galactokinase: galK_2 (NCTC11293_05742).
D-Glucose 1-phosphate => ADP-glucose. ATP + D-Glucose 1-phosphate <=> Diphosphate + ADP-glucose (R00948, EC 2.7.7.27). Catalysed by glucose-1-phosphate adenylyltransferase: glgC_2 (NCTC11293_06044).
alpha-D-Glucose 6-phosphate <=> D-Fructose 6-phosphate (R13199, EC 5.3.1.9). Catalysed by glucose-6-phosphate isomerase: pgi (NCTC11293_06372).
UDP-L-arabinose <=> UDP-L-arabinofuranose (R09009, EC 5.4.99.9). Catalysed by UDP-galactopyranose mutase: glf.

Name of this pathway: Biosynthesis of nucleotide sugars - Nocardia asteroides
KEGG pathway nad01250
Class: Pathway map

## Modules complete in this genome
UDP-Glc biosynthesis, Glc => UDP-Glc (M00549)
dTDP-L-Rha biosynthesis, Glc-1P => dTDP-L-Rha (M00793)
UDP-GlcNAc biosynthesis, prokaryotes, Fru-6P => UDP-GlcNAc (M00909)
UDP-MurNAc biosynthesis, Fru-6P => UDP-MurNAc (M00995)
UDP-Galf biosynthesis, UDP-Glc => UDP-Galf (M01004)
GDP-Man biosynthesis, Fru-6P => GDP-Man (M01000)
